blankName (saracardoso/Metabolic_Models), a genome-scale metabolic model of Homo sapiens: subsystems with one or two reactions

Fatty acid desaturation (odd-chain)
- H+ + heptadecanoyl-CoA + NADPH + O2 -> (10Z)-heptadecenoyl-CoA + 2 H2O + NADP+ in the cytosol. MAR02288 (EC 1.14.19.1), encoded by SCD or SCD5.
- H+ + heptadecanoyl-CoA + NADPH + O2 -> 9-heptadecenoyl-CoA + 2 H2O + NADP+ in the cytosol. MAR02289 (EC 1.14.19.1), encoded by SCD or SCD5.

Lipoic acid metabolism
- H+ + lipoic acid + NADH <-> dihydrolipoate + NAD+ in the cytosol. MAR06397 (EC 1.8.1.4), encoded by DLD.

Beta oxidation of odd-chain fatty acids (peroxisomal)
- 10 CoA + 10 H2O + 10 NAD+ + 10 O2 + tricosanoyl-CoA -> 10 acetyl-CoA + 10 H+ + 10 H2O2 + 10 NADH + propanoyl-CoA in the peroxisome. MAR03056, no gene assigned. PMID 16756494. Closed in the default model.

Urea cycle
- 2 ATP + CO2 + H2O + NH4+ -> 2 ADP + carbamoyl-phosphate + 3 H+ + Pi in the mitochondria. Carbon-Dioxide:Ammonia Ligase (ADP-Forming, Carbamate-Phosphorylating) (EC 6.3.4.16), encoded by CPS1. PMID 15897806, 175068, 2893372, 3886433, 4347313, 7248316. Closed in the default model.
- 4-aminobutanal <-> 1-pyrroline + H2O in the cytosol. RE0691C, no gene assigned. PMID 10047787, 7040832.

Vitamin C metabolism
- monodehydroascorbate -> dehydroascorbic acid + H+ in the cytosol. RE2898C (EC 1.1.1.188), no gene assigned. PMID 11160563. Closed in the default model.

Vitamin B2 metabolism
- FAD + H2O -> AMP + 2 H+ + FMN in the extracellular. FAD Diphosphatase, encoded by ENPP1.

CoA catabolism
- H2O + CoA -> Pi + dephospho-CoA in the extracellular. Lysosomal Acid Phosphorylase (CoA), no gene assigned. Closed in the default model.

Hippurate metabolism
- ATP + CoA + benzoate -> AMP + PPi + Benzoyl Coenzyme A in the mitochondria. Benzoyl Coenzyme A Formation, no gene assigned. PMID 20849615, 23342949.
- glycine + Benzoyl Coenzyme A -> CoA + H+ + hippurate in the mitochondria. Hippurate (Benzoylglycinate) Formation, no gene assigned. PMID 20849615, 23342949.